One subsystem of 90241.3 (emmamglass/ProbioticsAndWomensHealth), a genome-scale metabolic model of Lwoffella lincolnii: 3 reactions and 4 genes.
The model file names no subsystems; reactions are grouped by the subsystem or pathway that their identifiers have in BiGG, VMH, KEGG or MetaCyc, so a group may be only a fragment of its pathway.
The model names genes by KEGG entries, such as prw:PsycPRwf_2100. These are probably homologs, not this organism's own genes.

1. rxn07725, EC 4.2.1.-
   (6Z,9Z,12Z,15Z,18Z,21Z)-3-Hydroxytetracosahexa-6,9,12,15,18,21- enoyl-CoA <-> (2E,6Z,9Z,12Z,15Z,18Z,21Z)-Tetracosahepta-2,6,9,12,15,18,21-enoyl- CoA + H2O  (cytosol)
   Genes: prw:PsycPRwf_2100

2. rxn07741, EC 4.2.1.-
   (6Z,9Z,12Z,15Z,18Z)-3-Hydroxytetracosapenta-6,9,12,15,18-enoyl-CoA <-> (2E,6Z,9Z,12Z,15Z,18Z)-Tetracosahexa-2,6,9,12,15,18-enoyl-CoA + H2O  (cytosol)
   Genes: prw:PsycPRwf_2100

3. rxn07573, EC 1.1.1.-
   3-Oxostearoyl-CoA + NADPH + H+ <-> 3-Hydroxystearoyl-CoA + NADP  (cytosol)
   Genes: kol:Kole_0050 or pspg:AK823_07985 or psyc:DABAL43B_0609

Genes: prw:PsycPRwf_2100, kol:Kole_0050, pspg:AK823_07985, psyc:DABAL43B_0609

Subsystem: Biosynthesis of unsaturated fatty acids